AGORA2 Streptococcus equi subsp zooepidemicus BHS5, a genome-scale metabolic model of Streptococcus equi subsp zooepidemicus BHS5: subsystems with one or two reactions

1. 4-oxalocrotonate tautomerase, EC 5.3.2.6
   2-Hydroxymuconate ⇌ 4-Oxalocrotonate  (cytosol)
   Genes: SZBHS5_RS05660
Subsystem: Benzoate degradation

1. 4-hydroxy-tetrahydrodipicolinate synthase
   L-Aspartate 4-semialdehyde + Pyruvate ⇌ 4-hydroxy-tetrahydrodipicolinate + Water + proton  (cytosol)
   Genes: 681573.3.1239.peg
Subsystem: Lysine metabolism

1. Acetyl Coenzyme A C-Acetyltransferase, EC 2.3.1.9
   2 Acetyl-CoA ⇌ Acetoacetyl-CoA + Coenzyme A  (cytosol)
   Genes: (SZBHS5_RS07345 or SZBHS5_RS07520) or (SZBHS5_RS07345 or SZBHS5_RS07520)
Subsystem: Tryptophan metabolism

1. L-ascorbate 6-phosphate lactonase, EC 3.1.1.-
   L-ascorbate-6-phosphate + Water → 3-keto-L-gulonate-6-phosphate + proton  (cytosol)
   Genes: SZBHS5_RS01055
Subsystem: Ascorbate and aldarate metabolism

1. Aspartate 1-Decarboxylase, EC 4.1.1.11, 4.1.1.15
   L-aspartate + proton → beta-alanine + Carbon dioxide  (cytosol)
Subsystem: Beta-alanine metabolism

1. biotin-carboxyl-carrier-protein:carbon-dioxide ligase (ADP-forming)
   Holocarboxylase (biotin covalent bound to Lys residue of apoC) + ATP + Bicarbonate → ADP + Carboxybiotin-carboxyl-carrier protein + proton + hydrogenphosphate  (cytosol)
   Genes: SZBHS5_RS03685 and SZBHS5_RS02415 and unknown gene and SZBHS5_RS02425
Subsystem: Biotin metabolism

1. Coproporphyrinogen Oxidase (O2 Required), EC 1.3.3.3
   Coproporphyrinogen III + 2 proton + O2 → 2 Carbon dioxide + 2 Water + Protoporphyrinogen IX  (cytosol)
   Genes: SZBHS5_RS06545
Subsystem: Heme synthesis

1. Glucose-1-Phosphate Thymidylyltransferase, EC 2.7.7.24
   dTTP + D-Glucose 1-phosphate + proton → dTDP-glucose(2-) + Diphosphate  (cytosol)
   Genes: SZBHS5_RS06665
2. DTDPglucose 4, 6-Dehydratase, EC 4.2.1.46
   dTDP-glucose(2-) → dTDP-4-dehydro-6-deoxy-alpha-D-glucose(2-) + Water  (cytosol)
   Genes: SZBHS5_RS06655
Subsystem: Nucleotide sugar metabolism

1. L-Glutamate 5-Semialdehyde Dehydratase (Spontaneous)
   L-Glutamate 5-semialdehyde → 1-Pyrroline-5-carboxylate + Water + proton  (cytosol)
2. ornithine carbamoyltransferase, EC 2.1.3.3
   Carbamoyl phosphate + Ornithine ⇌ L-citrulline + proton + hydrogenphosphate  (cytosol)
   Genes: 681573.3.680_21.peg
Subsystem: Urea cycle

1. Glutamyl-tRNA synthetase, EC 6.1.1.17
   ATP + L-glutamate + tRNA (Glu) → AMP + L-Glutamyl-tRNA(Glu) + Diphosphate  (cytosol)
   Genes: SZBHS5_RS09050
Subsystem: tRNA Charging

1. Carboxylic Acid Dissociation, EC 4.2.1.1
   Carbon dioxide + Water ⇌ proton + Bicarbonate  (cytosol)
   Genes: SZBHS5_RS09060
Subsystem: Miscellaneous

1. Oxaloacetate Decarboxylase, EC 1.1.1.38, 1.1.1.40, 4.1.1.-, 4.1.1.3
   proton + Oxaloacetate → Carbon dioxide + Pyruvate  (cytosol)
   Genes: SZBHS5_RS05505 or SZBHS5_RS05470 or SZBHS5_RS05475
2. ATP:(R)-Glycerate 3-Phosphotransferase Ec:2.7.1.31
   ATP + D-glycerate → 3-Phospho-D-glycerate + ADP + proton  (cytosol)
   Genes: SZBHS5_RS01445
Subsystem: Unassigned

1. Phosphoglycolate Phosphatase, EC 3.1.3.18
   2-phosphonatoglycolate(3-) + Water → glycolate + hydrogenphosphate  (cytosol)
   Genes: SZBHS5_RS00050
Subsystem: Glyoxylate and dicarboxylate metabolism

1. Inorganic Diphosphatase, EC 3.6.1.1
   Water + Diphosphate → proton + 2 hydrogenphosphate  (cytosol)
   Genes: SZBHS5_RS08400
Subsystem: Oxidative phosphorylation

1. RE1944, EC 2.3.1.65
   ATP + Lipoate ⇌ lipoyl-AMP(1-) + Diphosphate  (cytosol)
   Genes: SZBHS5_RS06580
Subsystem: Lipoate metabolism

1. Superoxide Dismutase, EC 1.15.1.1
   2 proton + 2 superoxide → Hydrogen peroxide + O2  (cytosol)
   Genes: SZBHS5_RS03575
2. hydrogen peroxide reductase (thioredoxin), EC 1.11.1.7
   Hydrogen peroxide + Reduced thioredoxin → 2 Water + Oxidized thioredoxin  (cytosol)
   Genes: SZBHS5_RS02055
Subsystem: ROS detoxification

1. dTDP-4-dehydrorhamnose reductase, reversible, EC 1.1.1.133
   dTDP-4-dehydro-6-deoxy-L-mannose(2-) + proton + Nicotinamide adenine dinucleotide phosphate - reduced ⇌ dTDP-L-rhamnose + Nicotinamide adenine dinucleotide phosphate  (cytosol)
   Genes: SZBHS5_RS04745
Subsystem: Lipopolysaccharide biosynthesis

1. Peptide-methionine thioredoxin-disulfide S-oxidoreductase
   Water + Peptide-L-methionine + Oxidized thioredoxin ⇌ Peptide-L-methionine (R)-S-oxide + Reduced thioredoxin  (cytosol)
   Genes: SZBHS5_RS06405 or SZBHS5_RS03140
Subsystem: Others

1. Thioredoxin reductase (EC 1.8.1.9)
   proton + Nicotinamide adenine dinucleotide phosphate - reduced + Oxidized thioredoxin ⇌ Nicotinamide adenine dinucleotide phosphate + Reduced thioredoxin  (cytosol)
   Genes: SZBHS5_RS08190 or SZBHS5_RS06035
Subsystem: Sulfur metabolism

1. Tyrosine Transaminase, EC 2.6.1.1, 2.6.1.5, 2.6.1.57, 2.6.1.9
   2-Oxoglutarate + L-tyrosine ⇌ 3-(4-hydroxyphenyl)pyruvate + L-glutamate  (cytosol)
   Genes: 681573.3.1548_21.peg or 681573.3.1654_21.peg
Subsystem: Tyrosine metabolism